# Phospholipid Biosynthesis CL(18:1(9Z)/19:0cycw8/14:0/14:0) (PW755796)

Organism: Escherichia coli
Category: Metabolic

## Description
Phospholipids are membrane components in E. coli. The major phospholipids of E. coli are phosphatidylethanolamine, phosphatidylglycerol and cardiolipin. All phospholipids contain sn-glycerol-3-phosphate esterified with fatty acids at the sn-1 and sn-2 positions. The reaction starts from a glycerone phosphate (dihydroxyacetone phosphate) produced in glycolysis. The glycerone phosphate is transformed to a sn-glycerol 3-phosphate (glycerol 3 phosphate) by NADPH driven glycerol-3-phosphate dehydrogenase. Sn-glycerol 3-phosphate is transformed to a 1-acyl-sn-glycerol 3-phosphate(1-oleyl-2-lyso-phosphatidate , 1-palmitoylglycerol 3-phosphate , 1-stearoyl-sn-glycerol 3-phosphate). This can be achieve by a sn-glycerol-3-phosphate 1-0-acyltransferase that interacts either with a long-chain acyl-CoA or with an acyl-[acp]. The 1-acyl-sn-glycerol 3-phosphate is transformed into a 1,2-diacyl-sn-glycerol 3-phosphate through a 1-acylglycerol-3-phosphate O-acyltransferase. This compound is then converted into a CPD-diacylglycerol through a CTP (phosphatidate cytididyltransferase. CPD-diacylglycerol can be transformed either to a L-1-phosphatidylserine or a L-1-phosphatidylglycerol-phosphate through a phosphatidylserine synthase or a phosphatidylglycerophosphate synthase respectively. The L-1-phosphatidylserine transforms into L-1-phosphatidylethanolamine through a phosphatidylserine decarboxylase, o the other hand L-1-phosphatidylglycerol-phosphate gets transformed into a L-1-phosphatidyl-glycerol through a phosphatidylglycerophosphatase. These 2 products combines produce a cardiolipin and a ethanolamine. The L-1 phosphatidyl-glycerol can also interact with cardiolipin synthase resulting in a glycerol and a cardiolipin.

## References
PMID 26443744